# Cardiolipin Biosynthesis CL(12:0/i-14:0/16:0/i-16:0) (SMP0267954)

Organism: Mus musculus
Category: Metabolite Pathway / Metabolic

## Summary
Cardiolipin (CL) is an important component of the inner mitochondrial membrane where it constitutes about 20% of the total lipid composition. It is essential for the optimal function of numerous enzymes that are involved in mitochondrial energy metabolism (Wikipedia). Cardiolipin biosynthesis occurs mainly in the mitochondria, but there also exists an alternative synthesis route for CDP-diacylglycerol that takes place in the endoplasmic reticulum. This second route may supplement this pathway. All membrane-localized enzymes are coloured dark green in the image. First, dihydroxyacetone phosphate (or glycerone phosphate) from glycolysis is used by the cytosolic enzyme glycerol-3-phosphate dehydrogenase [NAD(+)] to synthesize sn-glycerol 3-phosphate. Second, the mitochondrial outer membrane enzyme glycerol-3-phosphate acyltransferase esterifies an acyl-group to the sn-1 position of sn-glycerol 3-phosphate to form 1-acyl-sn-glycerol 3-phosphate (lysophosphatidic acid or LPA). Third, the enzyme 1-acyl-sn-glycerol-3-phosphate acyltransferase converts LPA into phosphatidic acid (PA or 1,2-diacyl-sn-glycerol 3-phosphate) by esterifying an acyl-group to the sn-2 position of the glycerol backbone. PA is then transferred to the inner mitochondrial membrane to continue cardiolipin synthesis. Fourth, magnesium-dependent phosphatidate cytidylyltransferase catalyzes the conversion of PA into CDP-diacylglycerol. Fifth, CDP-diacylglycerol--glycerol-3-phosphate 3-phosphatidyltransferase synthesizes phosphatidylglycerophosphate (PGP). Sixth, phosphatidylglycerophosphatase and protein-tyrosine phosphatase dephosphorylates PGP to form phosphatidylglycerol (PG). Last, cardiolipin synthase catalyzes the synthesis of cardiolipin by transferring a phosphatidyl group from a second CDP-diacylglycerol to PG. It requires a divalent metal cation cofactor.

## References
PMID 3027100, PMID 3755721, PMID 3015943, PMID 1721057, PMID 16682971, PMID 16141072